A KEGG organism pathway
Organism: Brachyspira hyodysenteriae JR80 (Prokaryotes > Bacteria > Spirochaetota > Brachyspira)
The steps and any description are KEGG's general ones. This genome's genes are matched to them by orthology.
Only part of this genome's gene assignments is listed here.

Reaction sequence 1 (genes listed for only part of it)
(1) Pimeloyl-[acyl-carrier protein] => 8-Amino-7-oxononanoate. Reaction R10124.
(2) New starting compound: Pimeloyl-CoA => 8-Amino-7-oxononanoate. Reaction R03210.
(3) 8-Amino-7-oxononanoate => 7,8-Diaminononanoate. S-Adenosyl-L-methionine + 8-Amino-7-oxononanoate <=> S-Adenosyl-4-methylthio-2-oxobutanoate + 7,8-Diaminononanoate (R03231, EC 2.6.1.62). Catalysed by adenosylmethionine---8-amino-7-oxononanoate aminotransferase: bioA (JR80WH_001880).
(4) 7,8-Diaminononanoate => Dethiobiotin. ATP + 7,8-Diaminononanoate + CO2 <=> ADP + Orthophosphate + Dethiobiotin (R03182, EC 6.3.3.3). Catalysed by dethiobiotin synthetase: JR80WH_000902.
(5) Dethiobiotin => Biotin. Dethiobiotin + Sulfur donor + 2 S-Adenosyl-L-methionine + 2 e- + 2 H+ <=> Biotin + 2 L-Methionine + 2 5'-Deoxyadenosine (R01078, EC 2.8.1.6). Catalysed by biotin synthase: bioB (JR80WH_001882), hydE (JR80WH_002515).

Further reactions
* Malonyl-[acp] methyl ester => 3-Ketoglutaryl-[acp] methyl ester. Malonyl-[acp] methyl ester + Malonyl-[acyl-carrier protein] <=> 3-Ketoglutaryl-[acp] methyl ester + CO2 + Acyl-carrier protein (R10115, EC 2.3.1.179). Catalysed by 3-oxoacyl-[acyl-carrier-protein] synthase II: fabF (JR80WH_002441).
* 3-Hydroxyglutaryl-[acp] methyl ester => Enoylglutaryl-[acp] methyl ester. 3-Hydroxyglutaryl-[acp] methyl ester <=> Enoylglutaryl-[acp] methyl ester + H2O (R10117, EC 4.2.1.59). Catalysed by 3-hydroxyacyl-[acyl-carrier-protein] dehydratase: fabZ (JR80WH_001974).
* Glutaryl-[acp] methyl ester => 3-Ketopimeloyl-[acp] methyl ester. Glutaryl-[acp] methyl ester + Malonyl-[acyl-carrier protein] <=> 3-Ketopimeloyl-[acp] methyl ester + CO2 + Acyl-carrier protein (R10119, EC 2.3.1.179). Catalysed by 3-oxoacyl-[acyl-carrier-protein] synthase II: fabF.
* 3-Hydroxypimeloyl-[acp] methyl ester => Enoylpimeloyl-[acp] methyl ester. 3-Hydroxypimeloyl-[acp] methyl ester <=> Enoylpimeloyl-[acp] methyl ester + H2O (R10121, EC 4.2.1.59). Catalysed by 3-hydroxyacyl-[acyl-carrier-protein] dehydratase: fabZ.
* 8-Amino-7-(carboxyamino)nonanoate => Dethiobiotin. 8-Amino-7-(carboxyamino)nonanoate + ATP <=> Dethiobiotin + ADP + Orthophosphate (R12934, EC 6.3.3.3). Catalysed by dethiobiotin synthetase: JR80WH_000902.

This pathway is Biotin metabolism - Brachyspira hyodysenteriae JR80.
KEGG pathway bhyj00780
Class: Metabolism > Metabolism of cofactors and vitamins
